One subsystem of 997890.6 (emmamglass/ProbioticsAndWomensHealth), a genome-scale metabolic model of Bacteroides uniformis CL03T12C37: 12 reactions and 11 genes.
The model file names no subsystems; reactions are grouped by the subsystem or pathway that their identifiers have in BiGG, VMH, KEGG or MetaCyc, so a group may be only a fragment of its pathway.
Identifiers like bun:Bun01g_37880 are KEGG genes, often of other species, which seem to stand in for this genome's matching genes.

1. (R)-Methylmalonyl-Coa Coa-Carbonylmutase, EC 5.4.99.2
   L-methylmalonyl-CoA <=> Succinyl-CoA  (cytosol)
   Genes: bun:Bun01g_37880 or bun:Bun01g_37890

2. Valine Transaminase, EC 2.6.1.42, 2.6.1.6
   L-Valine + 2-Oxoglutarate <=> L-Glutamate + 3-Methyl-2-oxobutanoate  (cytosol)
   Genes: bun:Bun01g_01310

3. Isoleucine Transaminase, EC 2.6.1.42
   L-Isoleucine + 2-Oxoglutarate <=> L-Glutamate + 3MOP  (cytosol)
   Genes: bun:Bun01g_01310

4. BRANCHED-CHAINAMINOTRANSFERLEU-RXN, EC 2.6.1.42, 2.6.1.6, 2.6.1.67
   L-Leucine + 2-Oxoglutarate <=> 4MOP + L-Glutamate  (cytosol)
   Genes: bun:Bun01g_01310

5. 3-methyl-2-oxobutanoate dehydrogenase, 4-Methyl-2-oxopentanoate transforming, EC 1.2.4.4
   TPP + H+ + 4MOP <=> 3-Methyl-1-hydroxybutyl-TPP + CO2  (cytosol)
   Genes: app:CAP2UW1_1243 or sta:STHERM_c19760

6. 3-methyl-2-oxobutanoate dehydrogenase, 3-Methyl-2-oxopentanoate transforming, EC 1.2.4.4
   TPP + H+ + 3MOP <=> 2-Methyl-1-hydroxybutyl-TPP + CO2  (cytosol)
   Genes: app:CAP2UW1_1243 or sta:STHERM_c19760

7. 3-methyl-2-oxobutanoate dehydrogenase, EC 1.2.4.4
   TPP + H+ + 3-Methyl-2-oxobutanoate <=> CO2 + 2-Methyl-1-hydroxypropyl-TPP  (cytosol)
   Genes: app:CAP2UW1_1243 or sta:STHERM_c19760

8. 3-methyl-2-oxobutanoate dehydrogenase, 2-Methyl-1-hydroxypropyl-ThPP transforming, EC 1.2.4.4
   2-Methyl-1-hydroxypropyl-TPP + Lipoamide <=> TPP + S-(2-Methylpropionyl)-dihydrolipoamide  (cytosol)
   Genes: app:CAP2UW1_1243 or sta:STHERM_c19760

9. Methylmalonyl-Coa Epimerase, EC 5.1.99.1
   L-methylmalonyl-CoA <=> D-methylmalonyl-CoA  (cytosol)
   Genes: bun:Bun01g_20920

10. Propionyl-Coa Carboxylase, EC 6.4.1.3
   Propionyl-CoA + ATP + H2CO3 => ADP + Phosphate + H+ + D-methylmalonyl-CoA  (cytosol)
   Genes: bun:Bun01g_25650 or caby:Cabys_1887

11. Isovaleryl-Coa Dehydrogenase, EC 1.3.8.4, 1.3.99.10, 1.3.99.3
   Isovaleryl-CoA + FAD <=> Dimethylacryloyl-CoA + FADH2  (cytosol)
   Genes: laj:A0128_11770 or dml:Dmul_11600

12. 3-Hydroxy-2-methylpropanoate:NAD+ oxidoreductase, EC 1.1.1.31, 1.1.1.35
   (2R)-3-hydroxy-2-methylpropanoate + NAD <=> (2S)-2-methyl-3-oxopropanoate + NADH + H+  (cytosol)
   Genes: agg:C1N71_08175

Genes: bun:Bun01g_37880, bun:Bun01g_37890, bun:Bun01g_01310, app:CAP2UW1_1243, sta:STHERM_c19760, bun:Bun01g_20920, bun:Bun01g_25650, caby:Cabys_1887, laj:A0128_11770, dml:Dmul_11600, agg:C1N71_08175

Subsystem: Valine, leucine and isoleucine degradation